Nucleotide interconversion in Helicobacter pylori PeCan18
Subsystem of AGORA2 Helicobacter pylori PeCan18, a genome-scale metabolic model of Helicobacter pylori PeCan18, version 2.01. It holds 52 reactions and 29 genes.
Reactions are grouped by the subsystem they have in other AGORA2 strains.

reaction | equation | compartment | EC | gene rule | PMID
2,3-Cyclic UMP 3-nucleotidohydrolase | 2,3-cyclic UMP(1-) + H2O -> 3-UMP(2-) + H+ | cytoplasm | 3.1.4.16 | WP_001228597.1 or HPPC18_RS00545 | -
2,3-Cyclic CMP 3-nucleotidohydrolase | 2,3-Cyclic CMP + H2O -> 3-cmp + H+ | cytoplasm | 3.1.4.16 | WP_001228597.1 or HPPC18_RS00545 | -
2,3-Cyclic AMP 3-nucleotidohydrolase | 2,3-Cyclic AMP + H2O -> 3-AMP(2-) + H+ | cytoplasm | 3.1.4.16 | HPPC18_RS00545 or WP_001228597.1 | -
2,3-Cyclic GMP 3-nucleotidohydrolase | 2,3-Cyclic GMP + H2O -> 3-GMP + H+ | cytoplasm | 3.1.4.16 | WP_001228597.1 or HPPC18_RS00545 | -
Adenylate Kinase | AMP + ATP <-> 2 ADP | cytoplasm | 2.7.4.3 | 1163742.3.610_17.peg | -
adenylate kinase (Inorganic triphosphate) | AMP + triphosphate(5-) <-> ADP + Diphosphate | cytoplasm | 2.7.4.3 | WP_000811246.1 or HPPC18_RS02950 | -
Adentylate Kinase (GTP) | AMP + GTP <-> ADP + GDP | cytoplasm | 2.7.4.10, 2.7.4.4 | 1163742.3.610_17.peg | -
Adenosine Kinase | Adenosine + ATP -> ADP + AMP + H+ | cytoplasm | 2.7.1.20, 2.7.1.74 | HPPC18_RS04025 or WP_000601329.1 | -
3, 5-Bisphosphate Nucleotidase | H2O + adenosine 3,5-bismonophosphate(4-) -> AMP + phosphate | cytoplasm | 3.1.3.7, 3.1.3.97 | - | -
Cytidylate Kinase (CMP) | ATP + CMP <-> ADP + CDP | cytoplasm | 2.7.4.14, 2.7.4.25 | - | -
adenylate kinase (CTP) | AMP + CTP <-> ADP + CDP | cytoplasm | - | 1163742.3.610_17.peg | -
Nucleoside-Diphosphate Kinase (ATP:CDP) | ATP + CDP <-> ADP + CTP | cytoplasm | 2.7.4.6 | HPPC18_RS00985 or ndk | -
dCTP deaminase | CTP + H2O + H+ -> Ammonium + UTP | cytoplasm | 3.5.4.13 | HPPC18_RS05285 or WP_000523079.1 | -
CTP Synthase (NH3) | ATP + Ammonium + UTP -> ADP + CTP + 2 H+ + phosphate | cytoplasm | 6.3.4.2 | HPPC18_RS01720 | -
Nucleoside-Diphosphate Kinase (ATP:UDP) | ATP + UDP <-> ADP + UTP | cytoplasm | 2.7.4.6 | 1163742.3.205_16.peg | -
Uridine triphosphate:AMP phosphotransferase | AMP + UTP <-> ADP + UDP | cytoplasm | 2.7.4.10 | 1163742.3.610_17.peg | -
Ribonucleoside-Diphosphate Reductase (CDP) | CDP + Reduced thioredoxin -> dCDP + H2O + Oxidized thioredoxin | cytoplasm | 1.17.4.1 | HPPC18_RS05325 or HPPC18_RS03275 | -
adenylate kinase (dCTP) | AMP + dCTP <-> ADP + dCDP | cytoplasm | - | 1163742.3.610_17.peg | -
Nucleoside-Diphosphate Kinase (ATP:dCDP) | ATP + dCDP <-> ADP + dCTP | cytoplasm | 2.7.4.6 | HPPC18_RS00985 or ndk | -
dCTP deaminase | dCTP + H2O + H+ -> dUTP + Ammonium | cytoplasm | 3.5.4.13 | WP_000523079.1 or HPPC18_RS05285 | -
adenylate kinase (dUTP) | AMP + dUTP <-> ADP + dUDP | cytoplasm | - | 1163742.3.610_17.peg | -
Nucleoside-Diphosphate Kinase (ATP:dUDP) | ATP + dUDP <-> ADP + dUTP | cytoplasm | 2.7.4.6 | HPPC18_RS00985 or ndk | -
ATP:dUMP Phosphotransferase | ATP + dUMP <-> ADP + dUDP | cytoplasm | 3.2.1.18 | HPPC18_RS01615 or WP_001058030.1 or WP_000289748.1 | -
Deoxyguanylate Kinase (dGMP:ATP) | ATP + dGMP <-> ADP + dGDP | cytoplasm | 2.7.4.12, 2.7.4.13, 2.7.4.8 | WP_001058030.1 or HPPC18_RS01615 or HPPC18_RS01615 or WP_001058030.1 | -
adenylate kinase (dGTP) | AMP + dGTP <-> ADP + dGDP | cytoplasm | - | 1163742.3.610_17.peg | -
Nucleoside-Diphosphate Kinase (ATP:dGDP) | ATP + dGDP <-> ADP + dGTP | cytoplasm | 2.7.4.6 | HPPC18_RS00985 or ndk | -
Deoxyuridine Phosphorylase | Deoxyuridine + phosphate <-> 2-Deoxy-D-ribose 1-phosphate + uracil | cytoplasm | 2.4.2.1, 2.4.2.2, 2.4.2.3, 2.4.2.4 | HPPC18_RS05790 or WP_000725458.1 or WP_014662438.1 or WP_000187728.1 | -
Nucleoside-Diphosphate Kinase (ATP:GDP) | ATP + GDP <-> ADP + GTP | cytoplasm | 2.7.4.6 | HPPC18_RS00985 or ndk | -
Nucleoside-Diphosphate Kinase (ATP:DIDP) | ATP + dIDP <-> ADP + dITP(4-) | cytoplasm | 2.7.4.6 | ndk | -
Nucleoside-Diphosphate Kinase (ATP:IDP) | ATP + IDP(3-) <-> ADP + ITP(3-) | cytoplasm | 2.7.4.6 | HPPC18_RS00985 or ndk | -
ATP:nucleoside-phosphate phosphotransferase | ATP + Nucleoside phosphate <-> ADP + Nucleoside diphosphate | cytoplasm | - | WP_001058030.1 or HPPC18_RS01615 | -
guanosine-3,5-bis(diphosphate) 3-diphosphatase | H2O + Guanosine 3,5-bis(diphosphate) -> GDP + Diphosphate | cytoplasm | 3.1.7.2 | HPPC18_RS03745 | -
Purine-Nucleoside Phosphorylase (Adenosine) | Adenosine + phosphate <-> Adenine + alpha-D-Ribose 1-phosphate | cytoplasm | 2.4.2.1 | HPPC18_RS05790 or WP_000725458.1 or WP_014662438.1 or WP_000187728.1 | -
Purine-Nucleoside Phosphorylase (Xanthosine) | phosphate + xanthosine <-> alpha-D-Ribose 1-phosphate + Xanthine | cytoplasm | 2.4.2.-, 2.4.2.1 | HPPC18_RS05790 or WP_000725458.1 or WP_000187728.1 or WP_014662438.1 | -
Ribonucleoside-Diphosphate Reductase (ADP) | ADP + Reduced thioredoxin -> dADP + H2O + Oxidized thioredoxin | cytoplasm | 1.17.4.1 | HPPC18_RS05325 or HPPC18_RS03275 | -
adenylate kinase (dATP) | AMP + dATP <-> ADP + dADP | cytoplasm | - | 1163742.3.610_17.peg | -
guanylate kinase (GMPdATP) | dATP + GMP <-> dADP + GDP | cytoplasm | 2.7.4.8 | HPPC18_RS01615 or WP_001058030.1 | -
Nucleoside-Diphosphate Kinase (ATP:dADP) | ATP + dADP <-> ADP + dATP | cytoplasm | 2.7.4.6 | HPPC18_RS00985 or ndk | -
ATP:AMP Phosphotransferase Ec:2.7.4.11 | ATP + dAMP(2-) <-> ADP + dADP | cytoplasm | 2.7.4.11 | WP_000811246.1 or HPPC18_RS02950 | -
Ribonucleoside-Diphosphate Reductase (GDP) | GDP + Reduced thioredoxin -> dGDP + H2O + Oxidized thioredoxin | cytoplasm | 1.17.4.1 | HPPC18_RS05325 or HPPC18_RS03275 | -
Ribonucleoside-Diphosphate Reductase (UDP) | Reduced thioredoxin + UDP -> dUDP + H2O + Oxidized thioredoxin | cytoplasm | 1.17.4.1 | HPPC18_RS05325 or HPPC18_RS03275 | -
Sulfate Adenylyltransferase | ATP + H+ + sulfate -> 5-adenylyl sulfate(2-) + Diphosphate | cytoplasm | 2.7.7.4 | 1163742.3.817_11.peg | -
Thymidylate Synthase | dUMP + 5,10-Methylenetetrahydrofolate -> 7,8-Dihydrofolate + dTMP | cytoplasm | 2.1.1.45 | - | -
DTMP Kinase | ATP + dTMP -> ADP + dTDP | cytoplasm | 2.7.4.12, 2.7.4.13, 2.7.4.9 | HPPC18_RS07180 or WP_000289748.1 | -
adenylate kinase (dTTP) | AMP + dTTP <-> ADP + dTDP | cytoplasm | - | 1163742.3.610_17.peg | -
Nucleoside-Diphosphate Kinase (ATP:dTDP) | ATP + dTDP <-> ADP + dTTP | cytoplasm | 2.7.4.6 | HPPC18_RS00985 or ndk | -
UMP Kinase | ATP + UMP <-> ADP + UDP | cytoplasm | 2.7.4.14, 2.7.4.22, 2.7.4.4 | HPPC18_RS02950 or WP_000811246.1 or HPPC18_RS01615 or WP_001058030.1 | -
Adenylosuccinate Synthase | L-aspartate + GTP + IMP -> N6-(1,2-Dicarboxyethyl)-AMP + GDP + 2 H+ + phosphate | cytoplasm | 6.3.4.4 | 1163742.3.263.peg | -
Guanylate Kinase (GMP:ATP) | ATP + GMP <-> ADP + GDP | cytoplasm | 2.7.4.8 | HPPC18_RS01615 or WP_001058030.1 or HPPC18_RS01615 or WP_001058030.1 | -
GMP Reductase | GMP + 2 H+ + NADPH -> IMP + NADP+ + Ammonium | cytoplasm | 1.7.1.7 | 1163742.3.859.peg | -
IMP Dehydrogenase | H2O + IMP + NAD+ -> H+ + NADH + Xanthosine 5-phosphate | cytoplasm | 1.1.1.205 | 1163742.3.1061_19.peg | -
GMP Synthase | ATP + L-glutamine + H2O + Xanthosine 5-phosphate -> AMP + L-glutamate + GMP + 2 H+ + Diphosphate | cytoplasm | 6.3.5.2 | 1163742.3.834_17.peg | -

Genes: WP_001228597.1, HPPC18_RS00545, 1163742.3.610_17.peg, WP_000811246.1, HPPC18_RS02950, HPPC18_RS04025, WP_000601329.1, 1163742.3.263.peg, HPPC18_RS01720, WP_000523079.1, HPPC18_RS05285, WP_001058030.1, HPPC18_RS01615, HPPC18_RS07180, WP_000289748.1, HPPC18_RS05790, WP_000725458.1, WP_014662438.1, WP_000187728.1, 1163742.3.859.peg, 1163742.3.834_17.peg, 1163742.3.1061_19.peg, HPPC18_RS00985, ndk, 1163742.3.205_16.peg, HPPC18_RS03745, HPPC18_RS05325, HPPC18_RS03275, 1163742.3.817_11.peg